tyrosinebiosynthesisI in an organism or community that the file does not name
Subsystem of PlantCoreMetabolism v2.0.0 (cropsinsilico/tissue-specific-FBA-models), a genome-scale metabolic model of an organism or community that the file does not name. It holds 3 reactions.

1. CHORISMATEMUT-RXN:Chorismate mutase (CHORISMATEMUT_RXN_p), EC 5.4.99.5
   Chorismate => Prephenate  (plastid)

2. PREPHENATEDEHYDROG-RXN:Prephenate dehydrogenase (PREPHENATEDEHYDROG_RXN_p), EC 1.3.1.12
   Prephenate + NAD => NADH + CARBON-DIOXIDE + 0.82 P-HYDROXY-PHENYLPYRUVATE + 0.18 P-HYDROXY-PHENYLPYRUVATE  (plastid)

3. TYROSINE-AMINOTRANSFERASE-RXN:Aromatic amino acid transferase (TYROSINE_AMINOTRANSFERASE_RXN_p), EC 2.6.1.57
   L-Glutamate + 0.18 P-HYDROXY-PHENYLPYRUVATE + 0.82 P-HYDROXY-PHENYLPYRUVATE <=> 2-KETOGLUTARATE + L-Tyrosine  (plastid)